One subsystem of AGORA2 Staphylococcus aureus M0270, a genome-scale metabolic model of Staphylococcus aureus M0270, version 2.01: 24 reactions and 25 genes.

reaction | equation | compartment | EC | gene rule | PMID
5-deoxyadenosine nuclosidase | 5-Deoxyadenosine + H2O → 5-deoxyribose + Adenine | cytosol | - | - | -
acetylornithine transaminase | N(2)-acetyl-L-ornithine + 2-Oxoglutarate ⇌ 2-acetamido-5-oxopentanoate + L-glutamate | cytosol | 2.6.1.11 | 1224924.3.711_7.peg | -
ornithine transacetylase | N(2)-acetyl-L-ornithine + L-glutamate ⇌ N-acetyl-L-glutamate(2-) + Ornithine | cytosol | 2.3.1.35 | 1224924.3.2615_17.peg | -
acetylglutamate kinase | N-acetyl-L-glutamate(2-) + ATP → N-acetyl-L-gamma-glutamyl phosphate(3-) + ADP | cytosol | 2.7.2.8 | 1224924.3.710_19_1.peg | -
ornithine transaminase | 2-Oxoglutarate + Ornithine → L-Glutamate 5-semialdehyde + L-glutamate | cytosol | 2.6.1.13 | B957_RS07735 | -
Adenosylmethionine Decarboxylase | S-Adenosyl-L-methionine + H+ → S-Adenosylmethioninamine + CO2 | cytosol | 4.1.1.50 | - | -
allophanate hydrolase | Allophanate + H2O + 3 H+ → 2 CO2 + 2 Ammonium | cytosol | 3.5.1.54 | (B957_RS10985 or B957_RS15980) and (B957_RS15975 or B957_RS10990) | -
amidase | 4-Guanidinobutanamide + H2O → 4-Guanidinobutanoate + Ammonium | cytosol | 3.5.1.4 | B957_RS18125 | -
amidase | H2O + 2-Phenylacetamide → Ammonium + phenylacetate | cytosol | 3.5.1.4 | B957_RS18125 | -
amidase | Acetamide + H2O → Acetate + Ammonium | cytosol | 3.5.1.4 | B957_RS18125 | -
amidase | Acrylamide + H2O → acrylate + Ammonium | cytosol | 3.5.1.4 | B957_RS18125 | -
Arginine deiminase | L-arginine + H2O → L-citrulline + Ammonium | cytosol | 3.5.3.6 | B957_RS06510 | -
arginine decarboxylase | L-arginine + H+ → agmatinium(2+) + CO2 | cytosol | 4.1.1.19 | B957_RS09065 | -
agmatinase | agmatinium(2+) + H2O → Putrescine + Urea | cytosol | 3.5.3.11 | - | -
urease | H2O + 2 H+ + Urea → CO2 + 2 Ammonium | cytosol | 3.5.1.5 | (B957_RS04815 and B957_RS04810 and B957_RS04805) or (B957_RS04825 and B957_RS04820 and B957_RS04830 and B957_RS04835) | -
Carbamate kinase | ATP + CO2 + Ammonium ⇌ ADP + Carbamoyl phosphate + 2 H+ | cytosol | 2.7.2.2 | B957_RS06495 or B957_RS13175 | -
L-Erythro-4-Hydroxyglutamate:2-Oxoglutarate Aminotransferase | 2-Oxoglutarate + erythro-4-hydroxy-L-glutamate(1-) → 4-hydroxy-2-oxoglutarate(2-) + L-glutamate | cytosol | 2.6.1.1 | B957_RS17740 | -
methylthioadenosine nucleosidase | 5-Methylthioadenosine + H2O → 5-Methylthio-D-ribose + Adenine | cytosol | 3.2.2.16 | B957_RS15925 and B957_RS15925 | -
Nitric Oxide Synthase (Intermediate Forming) | L-arginine + H+ + NADPH + O2 → H2O + NADP+ + N-(omega)-Hydroxyarginine | cytosol | 1.14.13.39 | B957_RS17610 | -
N-(omega)-Hydroxyarginine,NADPH:oxygen oxidoreductase (nitric-oxide-forming) | NADPH + 2 N-(omega)-Hydroxyarginine + 2 O2 → 2 L-citrulline + 2 H2O + H+ + NADP+ + 2 Nitric oxide | cytosol | 1.14.13.165 | B957_RS17610 | -
L-ProlineNADP+ 5-oxidoreductase | NADP+ + L-proline ⇌ 1-Pyrroline-5-carboxylate + 2 H+ + NADPH | cytosol | 1.5.1.2 | B957_RS15460 | -
L-ProlineNAD+ 5-Oxidoreductase | NAD+ + L-proline → 1-Pyrroline-5-carboxylate + 2 H+ + NADH | cytosol | 1.5.1.2, 1.5.99.8 | B957_RS15460 | -
Proline Dehydrogenase | FAD + L-proline → 1-Pyrroline-5-carboxylate + FADH2 + H+ | cytosol | 1.5.-.-, 1.5.99.8 | B957_RS16695 | -
Proline dehydrogenase (trans-4-Hydroxy-L-proline) | trans-4-hydroxy-L-proline + FAD ⇌ L-1-Pyrroline-3-hydroxy-5-carboxylate + FADH2 + H+ | cytosol | 1.5.99.8 | B957_RS16695 | -

Genes: 1224924.3.710_19_1.peg, 1224924.3.711_7.peg, B957_RS10985, B957_RS15980, B957_RS15975, B957_RS10990, B957_RS18125, B957_RS06510, B957_RS09065, B957_RS06495, B957_RS13175, B957_RS17740, B957_RS15925, B957_RS17610, B957_RS07735, 1224924.3.2615_17.peg, B957_RS15460, B957_RS16695, B957_RS04815, B957_RS04810, B957_RS04805, B957_RS04825, B957_RS04820, B957_RS04830, B957_RS04835

Subsystem: Arginine and proline metabolism